Published model iAF1260: Valine, leucine, and isoleucine metabolism
Organism: Escherichia coli str. K-12 substr. MG1655
15 reactions and 16 genes.
The model file names no subsystems; reactions are grouped by the subsystem or pathway that their identifiers have in BiGG, VMH, KEGG or MetaCyc, so a group may be only a fragment of its pathway.

1. acetolactate synthase (ACLS), EC 2.2.1.6
   H+ + 2 Pyruvate -> (S)-2-Acetolactate + CO2  (cytosol)
   Genes: (ilvN and ilvB) or (ilvI and ilvH)

2. ketol-acid reductoisomerase (2,3-dihydroxy-3-methylbutanoate) (KARA1), EC 1.1.1.383, 1.1.1.86
   (R)-2,3-Dihydroxy-3-methylbutanoate + NADP+ <-> (S)-2-Acetolactate + H+ + NADPH  (cytosol)
   Genes: ilvC

3. dihydroxy-acid dehydratase (2,3-dihydroxy-3-methylbutanoate) (DHAD1), EC 4.2.1.9
   (R)-2,3-Dihydroxy-3-methylbutanoate -> 3-Methyl-2-oxobutanoate + H2O  (cytosol)
   Genes: ilvD

4. 2-isopropylmalate synthase (IPPS), EC 2.3.3.13
   3-Methyl-2-oxobutanoate + Acetyl-CoA + H2O -> 3-Carboxy-3-hydroxy-4-methylpentanoate + CoA + H+  (cytosol)
   Genes: leuA

5. 2-isopropylmalate hydratase (IPPMIb), EC 4.2.1.33
   2-Isopropylmaleate + H2O <-> 3-Carboxy-3-hydroxy-4-methylpentanoate  (cytosol)
   Genes: leuC and leuD

6. valine transaminase (VALTA), EC 2.6.1.42, 2.6.1.6
   2-Oxoglutarate + L-Valine <-> 3-Methyl-2-oxobutanoate + L-Glutamate  (cytosol)
   Genes: ilvE

7. isoleucine transaminase (ILETA), EC 2.6.1.42
   2-Oxoglutarate + L-Isoleucine <-> (S)-3-Methyl-2-oxopentanoate + L-Glutamate  (cytosol)
   Genes: ilvE

8. leucine transaminase (irreversible) (LEUTAi), EC 2.6.1.42, 2.6.1.6, 2.6.1.67
   4-Methyl-2-oxopentanoate + L-Glutamate -> 2-Oxoglutarate + L-Leucine  (cytosol)
   Genes: ilvE or tyrB

9. 3-isopropylmalate dehydrogenase (IPMD), EC 1.1.1.85
   3-Carboxy-2-hydroxy-4-methylpentanoate + NAD+ -> 3-Carboxy-4-methyl-2-oxopentanoate + H+ + NADH  (cytosol)
   Genes: leuB

10. 2-Oxo-4-methyl-3-carboxypentanoate decarboxylation (OMCDC), EC 1.1.1.85
   3-Carboxy-4-methyl-2-oxopentanoate + H+ -> 4-Methyl-2-oxopentanoate + CO2  (cytosol)
   Genes: leuB

11. 3-isopropylmalate dehydratase (IPPMIa), EC 4.2.1.33
   3-Carboxy-2-hydroxy-4-methylpentanoate <-> 2-Isopropylmaleate + H2O  (cytosol)
   Genes: leuC and leuD

12. L-threonine deaminase (THRD_L), EC 4.3.1.19
   L-Threonine -> 2-Oxobutanoate + Ammonium  (cytosol)
   Genes: sdaB or ilvA or sdaA or tdcB

13. 2-aceto-2-hydroxybutanoate synthase (ACHBS), EC 2.2.1.6
   2-Oxobutanoate + H+ + Pyruvate -> (S)-2-Aceto-2-hydroxybutanoate + CO2  (cytosol)
   Genes: (ilvN and ilvB) or (ilvI and ilvH)

14. ketol-acid reductoisomerase (2-Acetolactate) (KARA2), EC 1.1.1.86
   (S)-2-Aceto-2-hydroxybutanoate + H+ + NADPH <-> (R)-2,3-Dihydroxy-3-methylpentanoate + NADP+  (cytosol)
   Genes: ilvC

15. Dihydroxy-acid dehydratase (2,3-dihydroxy-3-methylpentanoate) (DHAD2), EC 4.2.1.9
   (R)-2,3-Dihydroxy-3-methylpentanoate -> (S)-3-Methyl-2-oxopentanoate + H2O  (cytosol)
   Genes: ilvD

Genes: ilvN, ilvB, ilvI, ilvH, ilvD, ilvE, leuB, leuC, leuD, leuA, ilvC, tyrB, sdaB, ilvA, sdaA, tdcB